Glycerophospholipid metabolism in an organism or community that the file does not name
Subsystem of D2R04 (sirno/niche_expansion_data), a genome-scale metabolic model of an organism or community that the file does not name. It holds 112 reactions and 16 genes.
The model file names no subsystems; reactions are grouped by the subsystem or pathway that their identifiers have in BiGG, VMH, KEGG or MetaCyc, so a group may be only a fragment of its pathway.

1. 2-acyl-glycerophospho-ethanolamine acyltransferase (n-C14:0) (2AGPEAT140)
   2-Acyl-sn-glycero-3-phosphoethanolamine (n-C14:0) + ATP + Tetradecanoate (n-C14:0) => AMP + Phosphatidylethanolamine (ditetradecanoyl, n-C14:0) + Diphosphate  (cytosol)

2. 2-acyl-glycerophospho-ethanolamine acyltransferase (n-C16:1) (2AGPEAT161)
   2-Acyl-sn-glycero-3-phosphoethanolamine (n-C16:1) + ATP + Hexadecenoate (n-C16:1) => AMP + Phosphatidylethanolamine (dihexadec-9enoyl, n-C16:1) + Diphosphate  (cytosol)

3. 2-acyl-glycerophospho-ethanolamine acyltransferase (n-C18:1) (2AGPEAT181)
   2-Acyl-sn-glycero-3-phosphoethanolamine (n-C18:1) + ATP + Octadecenoate (n-C18:1) => AMP + Phosphatidylethanolamine (dioctadec-11-enoyl, n-C18:1) + Diphosphate  (cytosol)

4. Acyl-(acyl carrier protein):phosphate acyltransferase (C12:0) (ACPPAT120)
   Dodecanoyl-ACP (n-C12:0ACP) + H+ + Phosphate => Acyl carrier protein + Dodecanoly-phosphate (n-C12:0)  (cytosol)
   Genes: SEED_fig_6666666_289149_peg_215 or SEED_fig_6666666_289149_peg_966 or (SEED_fig_6666666_289149_peg_215 and SEED_fig_6666666_289149_peg_966)

5. Acyl-phosphate:glycerol-3-phosphate acyltransferase (C12:0) (APG3PAT120)
   Dodecanoly-phosphate (n-C12:0) + Glycerol 3-phosphate => 1-dodecanoyl-sn-glycerol 3-phosphate + H+ + Phosphate  (cytosol)
   Genes: SEED_fig_6666666_289149_peg_1883

6. 1-tetradecanoyl-sn-glycerol 3-phosphate O-acyltransferase (n-C12:0) (AGPAT120), EC 2.3.1.51
   1-dodecanoyl-sn-glycerol 3-phosphate + Dodecanoyl-ACP (n-C12:0ACP) => Acyl carrier protein + 1,2-didodecanoyl-sn-glycerol 3-phosphate  (cytosol)
   Genes: SEED_fig_6666666_289149_peg_2732

7. CDP-diacylglycerol synthetase (n-C12:0) (DASYN120), EC 2.7.7.41
   CTP + H+ + 1,2-didodecanoyl-sn-glycerol 3-phosphate => CDP-1,2-didodecanoylglycerol + Diphosphate  (cytosol)
   Genes: SEED_fig_6666666_289149_peg_120

8. Phosphatidylglycerol synthase (n-C12:0) (PGSA120), EC 2.7.8.5
   CDP-1,2-didodecanoylglycerol + Glycerol 3-phosphate => CMP + H+ + Phosphatidylglycerophosphate (didodecanoyl, n-C12:0)  (cytosol)
   Genes: SEED_fig_6666666_289149_peg_1893

9. Phosphatidylglycerol phosphate phosphatase (n-C14:0) (PGPP120), EC 3.1.3.27
   H2O + Phosphatidylglycerophosphate (didodecanoyl, n-C12:0) => Phosphatidylglycerol (didodecanoyl, n-C12:0) + Phosphate  (cytosol)
   Genes: SEED_fig_6666666_289149_peg_2030

10. Acyl-(acyl carrier protein):phosphate acyltransferase (C14:0) (ACPPAT140)
   H+ + Myristoyl-ACP (n-C14:0ACP) + Phosphate => Acyl carrier protein + Tetradecanoyl-phosphate (n-C14:0)  (cytosol)
   Genes: SEED_fig_6666666_289149_peg_215 or SEED_fig_6666666_289149_peg_966 or (SEED_fig_6666666_289149_peg_215 and SEED_fig_6666666_289149_peg_966)

11. Acyl-phosphate:glycerol-3-phosphate acyltransferase (C14:0) (APG3PAT140)
   Glycerol 3-phosphate + Tetradecanoyl-phosphate (n-C14:0) => 1-tetradecanoyl-sn-glycerol 3-phosphate + H+ + Phosphate  (cytosol)
   Genes: SEED_fig_6666666_289149_peg_1883

12. 1-tetradecanoyl-sn-glycerol 3-phosphate O-acyltransferase (n-C14:0) (AGPAT140), EC 2.3.1.51
   1-tetradecanoyl-sn-glycerol 3-phosphate + Myristoyl-ACP (n-C14:0ACP) => Acyl carrier protein + 1,2-ditetradecanoyl-sn-glycerol 3-phosphate  (cytosol)
   Genes: SEED_fig_6666666_289149_peg_2732

13. CDP-diacylglycerol synthetase (n-C14:0) (DASYN140), EC 2.7.7.41
   CTP + H+ + 1,2-ditetradecanoyl-sn-glycerol 3-phosphate => CDP-1,2-ditetradecanoylglycerol + Diphosphate  (cytosol)
   Genes: SEED_fig_6666666_289149_peg_120

14. Phosphatidylglycerol synthase (n-C14:0) (PGSA140)
   CDP-1,2-ditetradecanoylglycerol + Glycerol 3-phosphate => CMP + H+ + Phosphatidylglycerophosphate (ditetradecanoyl, n-C14:0)  (cytosol)
   Genes: SEED_fig_6666666_289149_peg_1893

15. Phosphatidylglycerol phosphate phosphatase (n-C14:0) (PGPP140)
   H2O + Phosphatidylglycerophosphate (ditetradecanoyl, n-C14:0) => Phosphatidylglycerol (ditetradecanoyl, n-C14:0) + Phosphate  (cytosol)

16. Acyl-(acyl carrier protein):phosphate acyltransferase (C14:1) (ACPPAT141)
   H+ + Phosphate + Cis-tetradec-7-enoyl-[acyl-carrier protein] (n-C14:1) => Acyl carrier protein + Tetradecanoyl-phosphate (n-C14:1)  (cytosol)
   Genes: SEED_fig_6666666_289149_peg_215 or SEED_fig_6666666_289149_peg_966 or (SEED_fig_6666666_289149_peg_215 and SEED_fig_6666666_289149_peg_966)

17. Acyl-phosphate:glycerol-3-phosphate acyltransferase (C14:1) (APG3PAT141)
   Glycerol 3-phosphate + Tetradecanoyl-phosphate (n-C14:1) => 1-tetradec-7-enoyl-sn-glycerol 3-phosphate + H+ + Phosphate  (cytosol)
   Genes: SEED_fig_6666666_289149_peg_1883

18. 1-tetradec-7-enoyl-sn-glycerol 3-phosphate O-acyltransferase (n-C14:1) (AGPAT141), EC 2.3.1.51
   1-tetradec-7-enoyl-sn-glycerol 3-phosphate + Cis-tetradec-7-enoyl-[acyl-carrier protein] (n-C14:1) => Acyl carrier protein + 1,2-ditetradec-7-enoyl-sn-glycerol 3-phosphate  (cytosol)
   Genes: SEED_fig_6666666_289149_peg_2732

19. CDP-diacylglycerol synthetase (n-C14:1) (DASYN141), EC 2.7.7.41
   CTP + H+ + 1,2-ditetradec-7-enoyl-sn-glycerol 3-phosphate => CDP-1,2-ditetradec-7-enoylglycerol + Diphosphate  (cytosol)
   Genes: SEED_fig_6666666_289149_peg_120

20. Phosphatidylglycerol synthase (n-C14:1) (PGSA141)
   CDP-1,2-ditetradec-7-enoylglycerol + Glycerol 3-phosphate => CMP + H+ + Phosphatidylglycerophosphate (ditetradec-7-enoyl, n-C14:1)  (cytosol)
   Genes: SEED_fig_6666666_289149_peg_1893

21. Phosphatidylglycerol phosphate phosphatase (n-C14:1) (PGPP141)
   H2O + Phosphatidylglycerophosphate (ditetradec-7-enoyl, n-C14:1) => Phosphatidylglycerol (ditetradec-7-enoyl, n-C14:1) + Phosphate  (cytosol)

22. Phosphatidylserine syntase (n-C14:1) (PSSA141)
   CDP-1,2-ditetradec-7-enoylglycerol + L-Serine => CMP + H+ + Phosphatidylserine (ditetradec-7-enoyl, n-C14:1)  (cytosol)

23. Phosphatidylserine decarboxylase (n-C14:1) (PSD141)
   H+ + Phosphatidylserine (ditetradec-7-enoyl, n-C14:1) => CO2 + Phosphatidylethanolamine (ditetradec-7-enoyl, n-C14:1)  (cytosol)

24. Acyl-(acyl carrier protein):phosphate acyltransferase (C16:0) (ACPPAT160)
   H+ + Palmitoyl-ACP (n-C16:0ACP) + Phosphate => Acyl carrier protein + Hexadecanoyl-phosphate (n-C16:0)  (cytosol)
   Genes: SEED_fig_6666666_289149_peg_215 or SEED_fig_6666666_289149_peg_966 or (SEED_fig_6666666_289149_peg_215 and SEED_fig_6666666_289149_peg_966)

25. Acyl-phosphate:glycerol-3-phosphate acyltransferase (C16:0) (APG3PAT160)
   Glycerol 3-phosphate + Hexadecanoyl-phosphate (n-C16:0) => 1-hexadecanoyl-sn-glycerol 3-phosphate + H+ + Phosphate  (cytosol)
   Genes: SEED_fig_6666666_289149_peg_1883

26. 1-hexadecanoyl-sn-glycerol 3-phosphate O-acyltransferase (n-C16:0) (AGPAT160), EC 2.3.1.51
   1-hexadecanoyl-sn-glycerol 3-phosphate + Palmitoyl-ACP (n-C16:0ACP) => Acyl carrier protein + 1,2-dihexadecanoyl-sn-glycerol 3-phosphate  (cytosol)
   Genes: SEED_fig_6666666_289149_peg_2732

27. CDP-diacylglycerol synthetase (n-C16:0) (DASYN160), EC 2.7.7.41
   CTP + H+ + 1,2-dihexadecanoyl-sn-glycerol 3-phosphate => CDP-1,2-dihexadecanoylglycerol + Diphosphate  (cytosol)
   Genes: SEED_fig_6666666_289149_peg_120

28. Phosphatidylglycerol synthase (n-C16:0) (PGSA160), EC 2.7.8.5
   CDP-1,2-dihexadecanoylglycerol + Glycerol 3-phosphate => CMP + H+ + Phosphatidylglycerophosphate (dihexadecanoyl, n-C16:0)  (cytosol)
   Genes: SEED_fig_6666666_289149_peg_1893

29. Phosphatidylglycerol phosphate phosphatase (n-C16:0) (PGPP160), EC 3.1.3.27
   H2O + Phosphatidylglycerophosphate (dihexadecanoyl, n-C16:0) => Phosphatidylglycerol (dihexadecanoyl, n-C16:0) + Phosphate  (cytosol)
   Genes: SEED_fig_6666666_289149_peg_2030

30. Phosphatidylserine syntase (n-C16:0) (PSSA160), EC 2.7.8.8
   CDP-1,2-dihexadecanoylglycerol + L-Serine => CMP + H+ + Phosphatidylserine (dihexadecanoyl, n-C16:0)  (cytosol)

31. Phosphatidylserine decarboxylase (n-C16:0) (PSD160), EC 4.1.1.65
   H+ + Phosphatidylserine (dihexadecanoyl, n-C16:0) => CO2 + Phosphatidylethanolamine (dihexadecanoyl, n-C16:0)  (cytosol)

32. Acyl-(acyl carrier protein):phosphate acyltransferase (C16:1) (ACPPAT161)
   H+ + Cis-hexadec-9-enoyl-[acyl-carrier protein] (n-C16:1) + Phosphate => Acyl carrier protein + Hexadecanoyl-phosphate (n-C16:1)  (cytosol)
   Genes: SEED_fig_6666666_289149_peg_215 or SEED_fig_6666666_289149_peg_966 or (SEED_fig_6666666_289149_peg_215 and SEED_fig_6666666_289149_peg_966)

33. Acyl-phosphate:glycerol-3-phosphate acyltransferase (C16:1) (APG3PAT161)
   Glycerol 3-phosphate + Hexadecanoyl-phosphate (n-C16:1) => 1-hexadec-9-enoyl-sn-glycerol 3-phosphate + H+ + Phosphate  (cytosol)
   Genes: SEED_fig_6666666_289149_peg_1883

34. 1-hexadec-7-enoyl-sn-glycerol 3-phosphate O-acyltransferase (n-C16:1) (AGPAT161), EC 2.3.1.51
   1-hexadec-9-enoyl-sn-glycerol 3-phosphate + Cis-hexadec-9-enoyl-[acyl-carrier protein] (n-C16:1) => Acyl carrier protein + 1,2-dihexadec-9-enoyl-sn-glycerol 3-phosphate  (cytosol)
   Genes: SEED_fig_6666666_289149_peg_2732

35. CDP-diacylglycerol synthetase (n-C16:1) (DASYN161), EC 2.7.7.41
   CTP + H+ + 1,2-dihexadec-9-enoyl-sn-glycerol 3-phosphate => CDP-1,2-dihexadec-9-enoylglycerol + Diphosphate  (cytosol)
   Genes: SEED_fig_6666666_289149_peg_120

36. Phosphatidylglycerol synthase (n-C16:1) (PGSA161), EC 2.7.8.5
   CDP-1,2-dihexadec-9-enoylglycerol + Glycerol 3-phosphate => CMP + H+ + Phosphatidylglycerophosphate (dihexadec-9-enoyl, n-C16:1)  (cytosol)
   Genes: SEED_fig_6666666_289149_peg_1893

37. Phosphatidylglycerol phosphate phosphatase (n-C16:1) (PGPP161), EC 3.1.3.27
   H2O + Phosphatidylglycerophosphate (dihexadec-9-enoyl, n-C16:1) => Phosphatidylglycerol (dihexadec-9-enoyl, n-C16:1) + Phosphate  (cytosol)
   Genes: SEED_fig_6666666_289149_peg_2030

38. Acyl-(acyl carrier protein):phosphate acyltransferase (C18:0) (ACPPAT180)
   H+ + Octadecanoyl-ACP (n-C18:0ACP) + Phosphate => Acyl carrier protein + Octadecanoyl-phosphate (n-C18:0)  (cytosol)
   Genes: SEED_fig_6666666_289149_peg_215 or SEED_fig_6666666_289149_peg_966 or (SEED_fig_6666666_289149_peg_215 and SEED_fig_6666666_289149_peg_966)

39. Acyl-phosphate:glycerol-3-phosphate acyltransferase (C18:0) (APG3PAT180)
   Glycerol 3-phosphate + Octadecanoyl-phosphate (n-C18:0) => 1-octadecanoyl-sn-glycerol 3-phosphate + H+ + Phosphate  (cytosol)
   Genes: SEED_fig_6666666_289149_peg_1883

40. 1-octadecanoyl-sn-glycerol 3-phosphate O-acyltransferase (n-C18:0) (AGPAT180), EC 2.3.1.51
   1-octadecanoyl-sn-glycerol 3-phosphate + Octadecanoyl-ACP (n-C18:0ACP) => Acyl carrier protein + 1,2-dioctadecanoyl-sn-glycerol 3-phosphate  (cytosol)
   Genes: SEED_fig_6666666_289149_peg_2732

41. CDP-diacylglycerol synthetase (n-C18:0) (DASYN180), EC 2.7.7.41
   CTP + H+ + 1,2-dioctadecanoyl-sn-glycerol 3-phosphate => CDP-1,2-dioctadecanoylglycerol + Diphosphate  (cytosol)
   Genes: SEED_fig_6666666_289149_peg_120

42. Phosphatidylglycerol synthase (n-C18:0) (PGSA180), EC 2.7.8.5
   CDP-1,2-dioctadecanoylglycerol + Glycerol 3-phosphate => CMP + H+ + Phosphatidylglycerophosphate (dioctadecanoyl, n-C18:0)  (cytosol)
   Genes: SEED_fig_6666666_289149_peg_1893

43. Phosphatidylglycerol phosphate phosphatase (n-C18:0) (PGPP180), EC 3.1.3.27
   H2O + Phosphatidylglycerophosphate (dioctadecanoyl, n-C18:0) => Phosphatidylglycerol (dioctadecanoyl, n-C18:0) + Phosphate  (cytosol)
   Genes: SEED_fig_6666666_289149_peg_2030

44. Phosphatidylserine syntase (n-C18:0) (PSSA180), EC 2.7.8.8
   CDP-1,2-dioctadecanoylglycerol + L-Serine => CMP + H+ + Phosphatidylserine (dioctadecanoyl, n-C18:0)  (cytosol)

45. Phosphatidylserine decarboxylase (n-C18:0) (PSD180), EC 4.1.1.65
   H+ + Phosphatidylserine (dioctadecanoyl, n-C18:0) => CO2 + Phosphatidylethanolamine (dioctadecanoyl, n-C18:0)  (cytosol)

46. Acyl-(acyl carrier protein):phosphate acyltransferase (C18:1) (ACPPAT181)
   H+ + Cis-octadec-11-enoyl-[acyl-carrier protein] (n-C18:1) + Phosphate => Acyl carrier protein + Octadecanoyl-phosphate (n-C18:1)  (cytosol)
   Genes: SEED_fig_6666666_289149_peg_215 or SEED_fig_6666666_289149_peg_966 or (SEED_fig_6666666_289149_peg_215 and SEED_fig_6666666_289149_peg_966)

47. Acyl-phosphate:glycerol-3-phosphate acyltransferase (C18:1) (APG3PAT181)
   Glycerol 3-phosphate + Octadecanoyl-phosphate (n-C18:1) => 1-octadec-11-enoyl-sn-glycerol 3-phosphate + H+ + Phosphate  (cytosol)
   Genes: SEED_fig_6666666_289149_peg_1883

48. 1-octadec-7-enoyl-sn-glycerol 3-phosphate O-acyltransferase (n-C18:1) (AGPAT181), EC 2.3.1.51
   1-octadec-11-enoyl-sn-glycerol 3-phosphate + Cis-octadec-11-enoyl-[acyl-carrier protein] (n-C18:1) => Acyl carrier protein + 1,2-dioctadec-11-enoyl-sn-glycerol 3-phosphate  (cytosol)
   Genes: SEED_fig_6666666_289149_peg_2732

49. CDP-diacylglycerol synthetase (n-C18:1) (DASYN181), EC 2.7.7.41
   CTP + H+ + 1,2-dioctadec-11-enoyl-sn-glycerol 3-phosphate => CDP-1,2-dioctadec-11-enoylglycerol + Diphosphate  (cytosol)
   Genes: SEED_fig_6666666_289149_peg_120

50. Phosphatidylglycerol synthase (n-C18:1) (PGSA181), EC 2.7.8.5
   CDP-1,2-dioctadec-11-enoylglycerol + Glycerol 3-phosphate => CMP + H+ + Phosphatidylglycerophosphate (dioctadec-11-enoyl, n-C18:1)  (cytosol)
   Genes: SEED_fig_6666666_289149_peg_1893

51. Phosphatidylglycerol phosphate phosphatase (n-C18:1) (PGPP181), EC 3.1.3.27
   H2O + Phosphatidylglycerophosphate (dioctadec-11-enoyl, n-C18:1) => Phosphatidylglycerol (dioctadec-11-enoyl, n-C18:1) + Phosphate  (cytosol)
   Genes: SEED_fig_6666666_289149_peg_2030

52. Glycerophosphodiester phosphodiesterase (Glycerophosphocholine) (GPDDA1), EC 3.1.4.46
   Sn-Glycero-3-phosphocholine + H2O => Choline + Glycerol 3-phosphate + H+  (cytosol)
   Genes: SEED_fig_6666666_289149_peg_3029 or SEED_fig_6666666_289149_peg_370 or SEED_fig_6666666_289149_peg_394

53. Glycerol-3-phosphate acyltransferase (C12:0) (G3PAT120), EC 2.3.1.15
   Dodecanoyl-ACP (n-C12:0ACP) + Glycerol 3-phosphate => 1-dodecanoyl-sn-glycerol 3-phosphate + Acyl carrier protein  (cytosol)
   Genes: SEED_fig_6666666_289149_peg_966

54. Glycerol-3-phosphate acyltransferase (C14:0) (G3PAT140), EC 2.3.1.15
   Glycerol 3-phosphate + Myristoyl-ACP (n-C14:0ACP) => 1-tetradecanoyl-sn-glycerol 3-phosphate + Acyl carrier protein  (cytosol)
   Genes: SEED_fig_6666666_289149_peg_966

55. Glycerol-3-phosphate acyltransferase (C14:1) (G3PAT141), EC 2.3.1.15
   Glycerol 3-phosphate + Cis-tetradec-7-enoyl-[acyl-carrier protein] (n-C14:1) => 1-tetradec-7-enoyl-sn-glycerol 3-phosphate + Acyl carrier protein  (cytosol)
   Genes: SEED_fig_6666666_289149_peg_966

56. Glycerol-3-phosphate acyltransferase (C16:0) (G3PAT160), EC 2.3.1.15
   Glycerol 3-phosphate + Palmitoyl-ACP (n-C16:0ACP) => 1-hexadecanoyl-sn-glycerol 3-phosphate + Acyl carrier protein  (cytosol)
   Genes: SEED_fig_6666666_289149_peg_966

57. Glycerol-3-phosphate acyltransferase (C16:1) (G3PAT161), EC 2.3.1.15
   Glycerol 3-phosphate + Cis-hexadec-9-enoyl-[acyl-carrier protein] (n-C16:1) => 1-hexadec-9-enoyl-sn-glycerol 3-phosphate + Acyl carrier protein  (cytosol)
   Genes: SEED_fig_6666666_289149_peg_966

58. Glycerol-3-phosphate acyltransferase (C18:0) (G3PAT180), EC 2.3.1.15
   Glycerol 3-phosphate + Octadecanoyl-ACP (n-C18:0ACP) => 1-octadecanoyl-sn-glycerol 3-phosphate + Acyl carrier protein  (cytosol)
   Genes: SEED_fig_6666666_289149_peg_966

59. Glycerol-3-phosphate acyltransferase (C18:1) (G3PAT181), EC 2.3.1.15
   Glycerol 3-phosphate + Cis-octadec-11-enoyl-[acyl-carrier protein] (n-C18:1) => 1-octadec-11-enoyl-sn-glycerol 3-phosphate + Acyl carrier protein  (cytosol)
   Genes: SEED_fig_6666666_289149_peg_966

60. Glycerol-3-phosphate dehydrogenase (NAD) (G3PD1), EC 1.1.1.94
   Glycerol 3-phosphate + NAD+ <=> Dihydroxyacetone phosphate + H+ + NADH  (cytosol)
   Genes: SEED_fig_6666666_289149_peg_754

61. Glycerophosphodiester phosphodiesterase (Glycerophosphoserine) (GPDDA3), EC 3.1.4.46
   Glycerophosphoserine + H2O => Glycerol 3-phosphate + H+ + L-Serine  (cytosol)
   Genes: SEED_fig_6666666_289149_peg_3029 or SEED_fig_6666666_289149_peg_370 or SEED_fig_6666666_289149_peg_394

62. Glycerophosphodiester phosphodiesterase (Glycerophosphoinositol) (GPDDA5), EC 3.1.4.44
   Sn-Glycero-3-phospho-1-inositol + H2O => Glycerol 3-phosphate + H+ + Myo-Inositol  (cytosol)
   Genes: SEED_fig_6666666_289149_peg_3029 or SEED_fig_6666666_289149_peg_370 or SEED_fig_6666666_289149_peg_394

63. Lysophospholipase L2 (2-acylglycerophosphotidate, n-C12:0) (LPLIPAL2A120), EC 3.1.1.5
   2-dodecanoyl-sn-glycerol 3-phosphate + H2O => Dodecanoate (n-C12:0) + Glycerol 3-phosphate + 2 H+  (cytosol)
   Genes: SEED_fig_6666666_289149_peg_3631

64. 2-acyl-glycerophospho-ethanolamine acyltransferase (n-C12:0) (2AGPEAT120)
   2-Acyl-sn-glycero-3-phosphoethanolamine (n-C12:0) + ATP + Dodecanoate (n-C12:0) => AMP + Phosphatidylethanolamine (didodecanoyl, n-C12:0) + Diphosphate  (cytosol)

65. Lysophospholipase L2 (2-acylglycerophosphoethanolamine, n-C16:0) (LPLIPAL2E160), EC 3.1.1.5
   2-Acyl-sn-glycero-3-phosphoethanolamine (n-C16:0) + H2O => Sn-Glycero-3-phosphoethanolamine + H+ + Hexadecanoate (n-C16:0)  (cytosol)
   Genes: SEED_fig_6666666_289149_peg_2053 or SEED_fig_6666666_289149_peg_3631

66. Glycerophosphodiester phosphodiesterase (Glycerophosphoethanolamine) (GPDDA2), EC 3.1.4.46
   Sn-Glycero-3-phosphoethanolamine + H2O => Ethanolamine + Glycerol 3-phosphate + H+  (cytosol)
   Genes: SEED_fig_6666666_289149_peg_3029 or SEED_fig_6666666_289149_peg_370 or SEED_fig_6666666_289149_peg_394 or SEED_fig_6666666_289149_peg_900

67. Lysophospholipase L2 (2-acylglycerophosphoethanolamine, n-C18:0) (LPLIPAL2E180), EC 3.1.1.5
   2-Acyl-sn-glycero-3-phosphoethanolamine (n-C18:0) + H2O => Sn-Glycero-3-phosphoethanolamine + H+ + Octadecanoate (n-C18:0)  (cytosol)
   Genes: SEED_fig_6666666_289149_peg_2053 or SEED_fig_6666666_289149_peg_3631

68. Lysophospholipase L2 (2-acylglycerophosphoglycerol, n-C14:1) (LPLIPAL2G141)
   2-Acyl-sn-glycero-3-phosphoglycerol (n-C14:1) + H2O => Glycerophosphoglycerol + H+ + Tetradecenoate (n-C14:1)  (cytosol)
   Genes: SEED_fig_6666666_289149_peg_3631

69. Glycerophosphodiester phosphodiesterase (Glycerophosphoglycerol) (GPDDA4), EC 3.1.4.46
   Glycerophosphoglycerol + H2O => Glycerol + Glycerol 3-phosphate + H+  (cytosol)
   Genes: SEED_fig_6666666_289149_peg_3029 or SEED_fig_6666666_289149_peg_370 or SEED_fig_6666666_289149_peg_394

70. Phosphatidylglycerol phosphate phosphatase (periplasm, n-C14:0) (PGPP120pp), EC 3.1.3.27
   H2O + Phosphatidylglycerophosphate (didodecanoyl, n-C12:0) => Phosphatidylglycerol (didodecanoyl, n-C12:0) + Phosphate  (periplasm)
   Genes: SEED_fig_6666666_289149_peg_2030

71. Phospholipase A2 (phosphatidylglycerol, n-C12:0) (periplasm) (PLIPA2G120pp)
   H2O + Phosphatidylglycerol (didodecanoyl, n-C12:0) => 1-Acyl-sn-glycero-3-phosphoglycerol (n-C12:0) + Dodecanoate (n-C12:0) + H+  (periplasm)

72. Lysophospholipase L1 (2-acylglycerophosphoglycerol, n-C12:0) (periplasm) (LPLIPAL1G120pp)
   1-Acyl-sn-glycero-3-phosphoglycerol (n-C12:0) + H2O => Dodecanoate (n-C12:0) + Glycerophosphoglycerol + H+  (periplasm)
   Genes: SEED_fig_6666666_289149_peg_1384

73. Phosphatidylglycerol phosphate phosphatase (periplasm, n-C14:0) (PGPP140pp)
   H2O + Phosphatidylglycerophosphate (ditetradecanoyl, n-C14:0) => Phosphatidylglycerol (ditetradecanoyl, n-C14:0) + Phosphate  (periplasm)

74. Phospholipase A2 (phosphatidylglycerol, n-C14:0) (periplasm) (PLIPA2G140pp)
   H2O + Phosphatidylglycerol (ditetradecanoyl, n-C14:0) => 1-Acyl-sn-glycero-3-phosphoglycerol (n-C14:0) + H+ + Tetradecanoate (n-C14:0)  (periplasm)

75. Lysophospholipase L1 (2-acylglycerophosphoglycerol, n-C14:0) (periplasm) (LPLIPAL1G140pp)
   1-Acyl-sn-glycero-3-phosphoglycerol (n-C14:0) + H2O => Glycerophosphoglycerol + H+ + Tetradecanoate (n-C14:0)  (periplasm)
   Genes: SEED_fig_6666666_289149_peg_1384

76. Phosphatidylglycerol phosphate phosphatase (periplasm, n-C14:1) (PGPP141pp)
   H2O + Phosphatidylglycerophosphate (ditetradec-7-enoyl, n-C14:1) => Phosphatidylglycerol (ditetradec-7-enoyl, n-C14:1) + Phosphate  (periplasm)

77. Cardiolipin synthase (periplasmic, n-C14:1) (CLPNS141pp)
   2 Phosphatidylglycerol (ditetradec-7-enoyl, n-C14:1) <=> Cardiolipin (tetratetradec-7-enoyl, n-C14:1) + Glycerol  (periplasm)
   Genes: SEED_fig_6666666_289149_peg_1203

78. Cardiolipin hydrolase (periplasm, n-C14:1) (CLPNH141pp)
   Cardiolipin (tetratetradec-7-enoyl, n-C14:1) + H2O => H+ + 1,2-ditetradec-7-enoyl-sn-glycerol 3-phosphate + Phosphatidylglycerol (ditetradec-7-enoyl, n-C14:1)  (periplasm)

79. Phospholipase A2 (phosphatidate, n-C14:1) (periplasm) (PLIPA2A141pp), EC 3.1.1.4
   H2O + 1,2-ditetradec-7-enoyl-sn-glycerol 3-phosphate => 1-tetradec-7-enoyl-sn-glycerol 3-phosphate + H+ + Tetradecenoate (n-C14:1)  (periplasm)

80. Lysophospholipase L1 (2-acylglycerophosphotidate, n-C14:1) (periplasm) (LPLIPAL1A141pp), EC 3.1.1.5
   1-tetradec-7-enoyl-sn-glycerol 3-phosphate + H2O => Glycerol 3-phosphate + H+ + Tetradecenoate (n-C14:1)  (periplasm)
   Genes: SEED_fig_6666666_289149_peg_1384

81. Phospholipase A1 (phosphatidylglycerol, n-C14:1) (periplasm) (PLIPA1G141pp)
   H2O + Phosphatidylglycerol (ditetradec-7-enoyl, n-C14:1) => 2-Acyl-sn-glycero-3-phosphoglycerol (n-C14:1) + H+ + Tetradecenoate (n-C14:1)  (periplasm)

82. Phosphatidylglycerol phosphate phosphatase (periplasm, n-C16:0) (PGPP160pp), EC 3.1.3.27
   H2O + Phosphatidylglycerophosphate (dihexadecanoyl, n-C16:0) => Phosphatidylglycerol (dihexadecanoyl, n-C16:0) + Phosphate  (periplasm)
   Genes: SEED_fig_6666666_289149_peg_2030

83. Phospholipase A2 (phosphatidylglycerol, n-C16:0) (periplasm) (PLIPA2G160pp)
   H2O + Phosphatidylglycerol (dihexadecanoyl, n-C16:0) => 1-Acyl-sn-glycero-3-phosphoglycerol (n-C16:0) + H+ + Hexadecanoate (n-C16:0)  (periplasm)

84. Lysophospholipase L1 (2-acylglycerophosphoglycerol, n-C16:0) (periplasm) (LPLIPAL1G160pp)
   1-Acyl-sn-glycero-3-phosphoglycerol (n-C16:0) + H2O => Glycerophosphoglycerol + H+ + Hexadecanoate (n-C16:0)  (periplasm)
   Genes: SEED_fig_6666666_289149_peg_1384

85. Phosphatidylglycerol phosphate phosphatase (periplasm, n-C16:1) (PGPP161pp), EC 3.1.3.27
   H2O + Phosphatidylglycerophosphate (dihexadec-9-enoyl, n-C16:1) => Phosphatidylglycerol (dihexadec-9-enoyl, n-C16:1) + Phosphate  (periplasm)
   Genes: SEED_fig_6666666_289149_peg_2030

86. Phospholipase A2 (phosphatidylglycerol, n-C16:1) (periplasm) (PLIPA2G161pp)
   H2O + Phosphatidylglycerol (dihexadec-9-enoyl, n-C16:1) => 1-Acyl-sn-glycero-3-phosphoglycerol (n-C16:1) + H+ + Hexadecenoate (n-C16:1)  (periplasm)

87. Lysophospholipase L1 (2-acylglycerophosphoglycerol, n-C16:1) (periplasm) (LPLIPAL1G161pp)
   1-Acyl-sn-glycero-3-phosphoglycerol (n-C16:1) + H2O => Glycerophosphoglycerol + H+ + Hexadecenoate (n-C16:1)  (periplasm)
   Genes: SEED_fig_6666666_289149_peg_1384

88. Phosphatidylglycerol phosphate phosphatase (periplasm, n-C18:0) (PGPP180pp), EC 3.1.3.27
   H2O + Phosphatidylglycerophosphate (dioctadecanoyl, n-C18:0) => Phosphatidylglycerol (dioctadecanoyl, n-C18:0) + Phosphate  (periplasm)
   Genes: SEED_fig_6666666_289149_peg_2030

89. Phospholipase A2 (phosphatidylglycerol, n-C18:0) (periplasm) (PLIPA2G180pp)
   H2O + Phosphatidylglycerol (dioctadecanoyl, n-C18:0) => 1-Acyl-sn-glycero-3-phosphoglycerol (n-C18:0) + H+ + Octadecanoate (n-C18:0)  (periplasm)

90. Lysophospholipase L1 (2-acylglycerophosphoglycerol, n-C18:0) (periplasm) (LPLIPAL1G180pp)
   1-Acyl-sn-glycero-3-phosphoglycerol (n-C18:0) + H2O => Glycerophosphoglycerol + H+ + Octadecanoate (n-C18:0)  (periplasm)
   Genes: SEED_fig_6666666_289149_peg_1384

91. Phosphatidylglycerol phosphate phosphatase (periplasm, n-C18:1) (PGPP181pp), EC 3.1.3.27
   H2O + Phosphatidylglycerophosphate (dioctadec-11-enoyl, n-C18:1) => Phosphatidylglycerol (dioctadec-11-enoyl, n-C18:1) + Phosphate  (periplasm)
   Genes: SEED_fig_6666666_289149_peg_2030

92. Phospholipase A2 (phosphatidylglycerol, n-C18:1) (periplasm) (PLIPA2G181pp)
   H2O + Phosphatidylglycerol (dioctadec-11-enoyl, n-C18:1) => 1-Acyl-sn-glycero-3-phosphoglycerol (n-C18:1) + H+ + Octadecenoate (n-C18:1)  (periplasm)

93. Lysophospholipase L1 (2-acylglycerophosphoglycerol, n-C18:1) (periplasm) (LPLIPAL1G181pp)
   1-Acyl-sn-glycero-3-phosphoglycerol (n-C18:1) + H2O => Glycerophosphoglycerol + H+ + Octadecenoate (n-C18:1)  (periplasm)
   Genes: SEED_fig_6666666_289149_peg_1384

94. Phospholipase A1 (phosphatidate, n-C12:0) (periplasm) (PLIPA1A120pp), EC 3.1.1.32
   H2O + 1,2-didodecanoyl-sn-glycerol 3-phosphate => 2-dodecanoyl-sn-glycerol 3-phosphate + Dodecanoate (n-C12:0)  (periplasm)

95. Phospholipase A1 (phosphatidylethanolamine, n-C12:0) (periplasm) (PLIPA1E120pp)
   H2O + Phosphatidylethanolamine (didodecanoyl, n-C12:0) => 2-Acyl-sn-glycero-3-phosphoethanolamine (n-C12:0) + Dodecanoate (n-C12:0) + H+  (periplasm)

96. Phospholipase A1 (phosphatidylethanolamine, n-C14:0) (periplasm) (PLIPA1E140pp)
   H2O + Phosphatidylethanolamine (ditetradecanoyl, n-C14:0) => 2-Acyl-sn-glycero-3-phosphoethanolamine (n-C14:0) + H+ + Tetradecanoate (n-C14:0)  (periplasm)

97. Phospholipase A1 (phosphatidylethanolamine, n-C16:0) (periplasm) (PLIPA1E160pp), EC 3.1.1.32
   H2O + Phosphatidylethanolamine (dihexadecanoyl, n-C16:0) => 2-Acyl-sn-glycero-3-phosphoethanolamine (n-C16:0) + H+ + Hexadecanoate (n-C16:0)  (periplasm)

98. Phospholipase A1 (phosphatidylethanolamine, n-C16:1) (periplasm) (PLIPA1E161pp)
   H2O + Phosphatidylethanolamine (dihexadec-9enoyl, n-C16:1) => 2-Acyl-sn-glycero-3-phosphoethanolamine (n-C16:1) + H+ + Hexadecenoate (n-C16:1)  (periplasm)

99. Phospholipase A1 (phosphatidylethanolamine, n-C18:0) (periplasm) (PLIPA1E180pp), EC 3.1.1.32
   H2O + Phosphatidylethanolamine (dioctadecanoyl, n-C18:0) => 2-Acyl-sn-glycero-3-phosphoethanolamine (n-C18:0) + H+ + Octadecanoate (n-C18:0)  (periplasm)

100. Phospholipase A1 (phosphatidylethanolamine, n-C18:1) (periplasm) (PLIPA1E181pp)
   H2O + Phosphatidylethanolamine (dioctadec-11-enoyl, n-C18:1) => 2-Acyl-sn-glycero-3-phosphoethanolamine (n-C18:1) + H+ + Octadecenoate (n-C18:1)  (periplasm)

101. Phospholipase A2 (phosphatidate, n-C14:0) (periplasm) (PLIPA2A140pp), EC 3.1.1.4
   H2O + 1,2-ditetradecanoyl-sn-glycerol 3-phosphate => 1-tetradecanoyl-sn-glycerol 3-phosphate + H+ + Tetradecanoate (n-C14:0)  (periplasm)

102. Lysophospholipase L1 (2-acylglycerophosphotidate, n-C14:0) (periplasm) (LPLIPAL1A140pp), EC 3.1.1.5
   1-tetradecanoyl-sn-glycerol 3-phosphate + H2O => Glycerol 3-phosphate + H+ + Tetradecanoate (n-C14:0)  (periplasm)
   Genes: SEED_fig_6666666_289149_peg_1384

103. Phospholipase A2 (phosphatidate, n-C16:0) (periplasm) (PLIPA2A160pp), EC 3.1.1.4
   H2O + 1,2-dihexadecanoyl-sn-glycerol 3-phosphate => 1-hexadecanoyl-sn-glycerol 3-phosphate + H+ + Hexadecanoate (n-C16:0)  (periplasm)

104. Lysophospholipase L1 (2-acylglycerophosphotidate, n-C16:0) (periplasm) (LPLIPAL1A160pp), EC 3.1.1.5
   1-hexadecanoyl-sn-glycerol 3-phosphate + H2O => Glycerol 3-phosphate + H+ + Hexadecanoate (n-C16:0)  (periplasm)
   Genes: SEED_fig_6666666_289149_peg_1384

105. Phospholipase A2 (phosphatidate, n-C16:1) (periplasm) (PLIPA2A161pp)
   H2O + 1,2-dihexadec-9-enoyl-sn-glycerol 3-phosphate => 1-hexadec-9-enoyl-sn-glycerol 3-phosphate + H+ + Hexadecenoate (n-C16:1)  (periplasm)

106. Lysophospholipase L1 (2-acylglycerophosphotidate, n-C16:1) (periplasm) (LPLIPAL1A161pp)
   1-hexadec-9-enoyl-sn-glycerol 3-phosphate + H2O => Glycerol 3-phosphate + H+ + Hexadecenoate (n-C16:1)  (periplasm)
   Genes: SEED_fig_6666666_289149_peg_1384

107. Phospholipase A2 (phosphatidate, n-C18:0) (periplasm) (PLIPA2A180pp), EC 3.1.1.4
   H2O + 1,2-dioctadecanoyl-sn-glycerol 3-phosphate => 1-octadecanoyl-sn-glycerol 3-phosphate + H+ + Octadecanoate (n-C18:0)  (periplasm)

108. Lysophospholipase L1 (2-acylglycerophosphotidate, n-C18:0) (periplasm) (LPLIPAL1A180pp), EC 3.1.1.5
   1-octadecanoyl-sn-glycerol 3-phosphate + H2O => Glycerol 3-phosphate + H+ + Octadecanoate (n-C18:0)  (periplasm)
   Genes: SEED_fig_6666666_289149_peg_1384

109. Phospholipase A2 (phosphatidate, n-C18:1) (periplasm) (PLIPA2A181pp)
   H2O + 1,2-dioctadec-11-enoyl-sn-glycerol 3-phosphate => 1-octadec-11-enoyl-sn-glycerol 3-phosphate + H+ + Octadecenoate (n-C18:1)  (periplasm)

110. Lysophospholipase L1 (2-acylglycerophosphotidate, n-C18:1) (periplasm) (LPLIPAL1A181pp)
   1-octadec-11-enoyl-sn-glycerol 3-phosphate + H2O => Glycerol 3-phosphate + H+ + Octadecenoate (n-C18:1)  (periplasm)
   Genes: SEED_fig_6666666_289149_peg_1384

111. Phospholipase A2 (phosphatidylethanolamine, n-C14:1) (periplasm) (PLIPA2E141pp)
   H2O + Phosphatidylethanolamine (ditetradec-7-enoyl, n-C14:1) => 1-Acyl-sn-glycero-3-phosphoethanolamine (n-C14:1) + H+ + Tetradecenoate (n-C14:1)  (periplasm)

112. Lysophospholipase L1 (2-acylglycerophosphoethanolamine, n-C14:1) (periplasm) (LPLIPAL1E141pp)
   1-Acyl-sn-glycero-3-phosphoethanolamine (n-C14:1) + H2O => Sn-Glycero-3-phosphoethanolamine + H+ + Tetradecenoate (n-C14:1)  (periplasm)
   Genes: SEED_fig_6666666_289149_peg_1384